2702.152 (emmamglass/Gardnerella_Pangenome): Sphingolipid metabolism
Organism: Gardnerella vaginalis
4 reactions and 8 genes.
The model file names no subsystems; reactions are grouped by the subsystem or pathway that their identifiers have in BiGG, VMH, KEGG or MetaCyc, so a group may be only a fragment of its pathway.
Identifiers like alus:STSP2_02529 are KEGG genes, often of other species, which seem to stand in for this genome's matching genes.

1. R06099 (rxn15402_c), EC 3.2.1.23
   LacCer + H2O ⇌ alpha-D-Galactose + Glucocerebroside  (cytosol)
   Genes: alus:STSP2_02529 or bbp:BBPR_0482 or tit:Thit_0052 or lrs:PX52LOC_03356 or gvh:HMPREF9231_1385

2. Digalactosylceramide galactohydrolase (rxn33707_c), EC 3.2.1.22
   Digalactosylceramide + H2O ⇌ Cerebroside + beta D-Galactose  (cytosol)
   Genes: bcor:BCOR_0138

3. Acylneuraminyl hydrolase (rxn15443_c), EC 3.2.1.18
   5-acetamido-3,5-dideoxy-D-glycero-beta-D-galacto-non-2-ulopyranosonate + Cerebroside ⇌ GM4 + H2O  (cytosol)
   Genes: gvh:HMPREF9231_0063

4. Sulfatide sulfohydrolase (rxn06798_c), EC 3.1.6.1, 3.1.6.8
   Sulfatide + H2O ⇌ Sulfate + H+ + Cerebroside  (cytosol)
   Genes: vir:X953_15095